Azoarcus_sp._EbN1_SEED_model (yw595/SEED): Polyamine Metabolism
Organism: Aromatoleum aromaticum EbN1
4 reactions and 2 genes.

- Ornithine + H+ → CO2 + Putrescine in the cytosol. L-Ornithine carboxy-lyase (EC 4.1.1.17), encoded by peg.2801.
- Putrescine + S-Adenosylmethioninamine ⇌ H+ + 5-Methylthioadenosine + Spermidine in the cytosol. S-Adenosylmethioninamine:putrescine 3-aminopropyltransferase (EC 2.5.1.16), encoded by peg.1354.
- L-Arginine + H+ → CO2 + Agmatine in the cytosol. L-Arginine carboxy-lyase (EC 4.1.1.19), encoded by peg.2801.
- S-Adenosyl-L-methionine + H+ → CO2 + S-Adenosylmethioninamine in the cytosol. S-Adenosyl-L-methionine carboxy-lyase (EC 4.1.1.50), encoded by peg.1354.

Genes: peg.2801, peg.1354